One subsystem of Lactobacillus plantarum strain Nizo1840 (Tjmoutinho/Lactobacillus), a genome-scale metabolic model of Lactiplantibacillus plantarum: 14 reactions and 14 genes.
The model file names no subsystems; reactions are grouped by the subsystem or pathway that their identifiers have in BiGG, VMH, KEGG or MetaCyc, so a group may be only a fragment of its pathway.

- 2-Oxoglutarate + L-histidinol-phosphate <=> L-Glutamate + imidazole acetol-phosphate in the cytosol. 5-Amino-2-oxopentanoate:2-oxoglutarate aminotransferase (EC 2.6.1.9), encoded by 1590_._230_._peg_._531.
- L-Glutamate + Formamide => H2O + N-Formimino-L-glutamate in the cytosol. N-Formimino-L-glutamate formiminohydrolase (EC 3.5.3.8), encoded by 1590_._230_._peg_._1712.
- L-Glutamate + 5-Formiminotetrahydrofolate <=> Tetrahydrofolate + N-Formimino-L-glutamate in the cytosol. 5-Formiminotetrahydrofolate:L-glutamate N-formiminotransferase (EC 2.1.2.5), encoded by 1590_._230_._peg_._1073.
- ATP + PRPP => PPi + H+ + Phosphoribosyl-ATP in the cytosol. 1-(5-phospho-D-ribosyl)-ATP:diphosphate phospho-alpha-D-ribosyl-transferase (EC 2.4.2.17), encoded by 1590_._230_._peg_._522.
- H2O + Phosphoribosyl-ATP => PPi + 2 H+ + Phosphoribosyl-AMP in the cytosol. Phosphoribosyl-ATP pyrophosphohydrolase (EC 3.6.1.31), encoded by 1590_._230_._peg_._529 and 1590_._230_._peg_._530.
- H2O + Phosphoribosyl-AMP <=> phosphoribosylformiminoaicar-phosphate in the cytosol. 1-(5-phospho-D-ribosyl)-AMP 1,6-hydrolase (EC 3.5.4.19), encoded by 1590_._230_._peg_._529 and 1590_._230_._peg_._530.
- H+ + phosphoribosylformiminoaicar-phosphate <=> phosphoribulosylformimino-AICAR-phosphate in the cytosol. N-(5'-Phospho-D-ribosylformimino)-5-amino-1- (5''-phospho-D-ribosyl)-4-imidazolecarboxamide ketol-isomerase (EC 5.3.1.16), encoded by 1590_._230_._peg_._527.
- L-Glutamine + phosphoribulosylformimino-AICAR-phosphate => L-Glutamate + 2 H+ + D-erythro-imidazol-glycerol-phosphate + AICAR in the cytosol. Imidazole-glycerol-3-phosphate synthase (EC 2.4.2.-, 4.1.3.-, 4.3.2.10), encoded by 1590_._230_._peg_._528.
- D-erythro-imidazol-glycerol-phosphate => H2O + imidazole acetol-phosphate in the cytosol. D-erythro-1-(Imidazol-4-yl)glycerol 3-phosphate hydro-lyase (EC 4.2.1.19), encoded by 1590_._230_._peg_._525 or 1590_._230_._peg_._3231.
- H2O + L-histidinol-phosphate => Phosphate + L-Histidinol in the cytosol. L-Histidinol-phosphate phosphohydrolase (EC 3.1.3.15), encoded by 1590_._230_._peg_._521.
- NAD + L-Histidinol <=> NADH + H+ + L-Histidinal in the cytosol. L-Histidinol:NAD+ oxidoreductase (EC 1.1.1.23), encoded by 1590_._230_._peg_._524 or 1590_._230_._peg_._524.
- H2O + NAD + L-Histidinal => NADH + 2 H+ + L-Histidine in the cytosol. L-Histidinal:NAD+ oxidoreductase (EC 1.1.1.23), encoded by 1590_._230_._peg_._524 or 1590_._230_._peg_._524.
- H2O + Anserine <=> beta-Alanine + 1-Methylhistidine in the cytosol. beta-Alanyl-N(pai)-methyl-L-histidine hydrolase (EC 3.4.13.20, 3.4.13.5), encoded by 1590_._230_._peg_._2935.
- H2O + N-Formyl-L-aspartate <=> L-Aspartate + Formate in the cytosol. N-Formyl-L-aspartate amidohydrolase (EC 3.5.1.15, 3.5.1.8), encoded by 1590_._230_._peg_._753.

Genes: 1590_._230_._peg_._531, 1590_._230_._peg_._522, 1590_._230_._peg_._521, 1590_._230_._peg_._524, 1590_._230_._peg_._529, 1590_._230_._peg_._530, 1590_._230_._peg_._2935, 1590_._230_._peg_._527, 1590_._230_._peg_._753, 1590_._230_._peg_._528, 1590_._230_._peg_._1712, 1590_._230_._peg_._525, 1590_._230_._peg_._3231, 1590_._230_._peg_._1073

Subsystem: Histidine metabolism